Path2Models BMID000000141491: Aminoacyl-tRNA biosynthesis
Organism: Herminiimonas arsenicoxydans
26 reactions and 51 genes.
The model assigns no subsystems; reactions are grouped by the KEGG pathway of their KEGG reaction, so a group may be only a fragment of its pathway. Arrows are two-way because the pipeline did not curate directions.

- (6S)-5,6,7,8-tetrahydrofolate + N-formylmethionyl-tRNA(fMet) <=> 10-formyltetrahydrofolate(2-) + Met-tRNA(Met) in the intracellular. 10-Formyltetrahydrofolate:L-methionyl-tRNA N-formyltransferase (EC 2.1.2.9), encoded by HEAR0119.
- H(+) + diphosphate(3-) + AMP + Met-tRNA(Met) <=> ATP + L-methionine zwitterion + tRNA(Met) in the intracellular. L-Methionine:tRNAMet ligase (AMP-forming) (EC 6.1.1.10), encoded by HEAR0980 or MetaCyc_GJCA_936_MONOMER.
- H(+) + ATP + L-cysteine zwitterion + tRNA(Cys) <=> diphosphate(3-) + AMP + L-cysteinyl-tRNA(Cys) in the intracellular. L-Cysteine:tRNA(Cys) ligase (AMP-forming) (EC 6.1.1.16), encoded by HEAR1286 or MetaCyc_GJCA_1240_MONOMER.
- ATP + L-glutamate + tRNA(Glu) <=> diphosphate(3-) + AMP + L-glutamyl-tRNA(Glu) in the intracellular. L-glutamate:tRNA(Glu) ligase (AMP-forming) (EC 6.1.1.17, 6.1.1.24), encoded by HEAR0981 or MetaCyc_GJCA_937_MONOMER.
- H2O + ATP + L-glutamine zwitterion + L-glutamyl-tRNA(Glu) <=> 2 H(+) + ADP + L-glutamate + Gln-tRNA(Gln) + phosphate in the intracellular. Glu-tRNA(Gln):L-glutamine amido-ligase(ADP-forming) (EC 6.3.5.7), encoded by HEAR0165 or HEAR0166 or HEAR0167 or HEAR2676 or MetaCyc_GJCA_161_MONOMER or MetaCyc_GJCA_162_MONOMER or MetaCyc_GJCA_163_MONOMER.
- H(+) + diphosphate(3-) + AMP + Gln-tRNA(Gln) <=> ATP + L-glutamine zwitterion + tRNA(Gln) in the intracellular. L-Glutamine:tRNA(Gln) ligase (AMP-forming) (EC 6.1.1.18), encoded by HEAR0612 or MetaCyc_GJCA_585_MONOMER.
- H2O + ATP + L-glutamine zwitterion + L-aspartyl-tRNA(Asn) <=> 2 H(+) + ADP + L-glutamate + Asn-tRNA(Asn) + phosphate in the intracellular. Asp-tRNA(Asn):L-glutamine amido-ligase (ADP-forming) (EC 6.3.5.6), encoded by HEAR0165 or HEAR0166 or HEAR0167 or HEAR2676.
- H(+) + diphosphate(3-) + AMP + Asn-tRNA(Asn) <=> L-asparagine zwitterion + ATP + tRNA(Asn) in the intracellular. L-Asparagine:tRNA(Asn) ligase (AMP-forming) (EC 6.1.1.22), no gene assigned.
- H(+) + ATP + tRNA(Gln) + L-glutamate <=> diphosphate(3-) + AMP + L-glutamyl-tRNA(Glu) in the intracellular. L-Glutamate:tRNA(Gln) ligase (AMP-forming) (EC 6.1.1.24), encoded by MetaCyc_GJCA_937_MONOMER.
- H(+) + diphosphate(3-) + AMP + L-isoleucyl-tRNA(Ile) <=> L-isoleucine zwitterion + ATP + tRNA(Ile) in the intracellular. L-Isoleucine:tRNA(Ile) ligase (AMP-forming) (EC 6.1.1.5), encoded by HEAR0845 or MetaCyc_GJCA_806_MONOMER.
- H(+) + diphosphate(3-) + AMP + L-histidyl-tRNA(His) <=> L-histidine zwitterion + ATP + tRNA(His) in the intracellular. L-Histidine:tRNA(His) ligase (AMP-forming) (EC 6.1.1.21), encoded by HEAR1265 or MetaCyc_GJCA_1220_MONOMER or MetaCyc_GJCA_1228_MONOMER.
- H(+) + diphosphate(3-) + AMP + L-phenylalanyl-tRNA(Phe) <=> ATP + tRNA(Phe) + L-phenylalanine in the intracellular. L-Phenylalanine:tRNA(Ala) ligase (AMP-forming) (EC 6.1.1.20), encoded by HEAR1796 or HEAR1797 or MetaCyc_GJCA_1732_MONOMER or MetaCyc_GJCA_1733_MONOMER.
- 2 H(+) + diphosphate(3-) + AMP + Arg-tRNA(Arg) <=> ATP + L-argininium(1+) + tRNA(Arg) in the intracellular. L-Arginine:tRNA(Arg) ligase (AMP-forming) (EC 6.1.1.19), encoded by HEAR0093 or MetaCyc_GJCA_90_MONOMER.
- H(+) + diphosphate(3-) + AMP + glycyl-tRNA(Gly) <=> glycine + ATP + tRNA(Gly) in the intracellular. glycine:tRNA(Gly) ligase (AMP-forming) (EC 6.1.1.14), encoded by HEAR0375 or HEAR0376 or MetaCyc_GJCA_363_MONOMER or MetaCyc_GJCA_364_MONOMER.
- ATP + L-aspartate(1-) + tRNA(Asp) <=> diphosphate(3-) + AMP + L-aspartyl-tRNA(Asn) in the intracellular. L-Aspartate:tRNA(Asp) ligase (AMP-forming) (EC 6.1.1.12, 6.1.1.23), encoded by HEAR2844 or MetaCyc_GJCA_2738_MONOMER.
- H(+) + diphosphate(3-) + AMP + L-seryl-tRNA(Ser) <=> ATP + L-serine + tRNA(Ser) in the intracellular. L-Serine:tRNA(Ser) ligase (AMP-forming) (EC 6.1.1.11), encoded by HEAR1022 or MetaCyc_GJCA_980_MONOMER.
- H(+) + ATP + L-serine + tRNA(Sec) <=> diphosphate(3-) + AMP + L-seryl-tRNA(Sec) in the intracellular. L-serine:tRNASec ligase (AMP-forming) (EC 6.1.1.11), encoded by HEAR1022 or MetaCyc_GJCA_980_MONOMER.
- H(+) + diphosphate(3-) + AMP + L-valyl-tRNA(Val) <=> L-valine zwitterion + ATP + tRNA(Val) in the intracellular. L-Valine:tRNAVal ligase (AMP-forming) (EC 6.1.1.9), encoded by HEAR0261 or MetaCyc_GJCA_254_MONOMER.
- H(+) + diphosphate(3-) + AMP + Ala-tRNA(Ala) <=> ATP + L-alanine zwitterion + tRNA(Ala) in the intracellular. L-Alanine:tRNA(Ala) ligase (AMP-forming) (EC 6.1.1.7), encoded by HEAR0616 or MetaCyc_GJCA_589_MONOMER.
- H(+) + ATP + L-lysinium(1+) + MNXM95609 <=> diphosphate(3-) + AMP + L-lysyl-tRNA(Lys) in the intracellular. L-Lysine:tRNALys ligase (AMP-forming) (EC 6.1.1.6), encoded by HEAR2230 or MetaCyc_GJCA_2147_MONOMER.
- H(+) + diphosphate(3-) + AMP + Leu-tRNA(Leu) <=> L-leucine zwitterion + ATP + tRNA(Leu) in the intracellular. L-Leucine:tRNA(Leu) ligase (AMP-forming) (EC 6.1.1.4), encoded by HEAR2661 or MetaCyc_GJCA_2563_MONOMER.
- H(+) + diphosphate(3-) + AMP + L-threonyl-tRNA(Thr) <=> L-threonine zwitterion + ATP + tRNA(Thr) in the intracellular. L-Threonine:tRNA(Thr) ligase (AMP-forming) (EC 6.1.1.3), encoded by HEAR1801 or MetaCyc_GJCA_1737_MONOMER.
- H(+) + diphosphate(3-) + AMP + L-tryptophyl-tRNA(Trp) <=> ATP + tRNA(Trp) + L-tryptophan zwitterion in the intracellular. L-Tryptophan -tRNA(Trp) ligase (AMP-forming) (EC 6.1.1.2), encoded by HEAR2177 or MetaCyc_GJCA_2095_MONOMER.
- H(+) + diphosphate(3-) + AMP + L-tyrosyl-tRNA(Tyr) <=> ATP + L-tyrosine zwitterion + tRNA(Tyr) in the intracellular. L-Tyrosine:tRNA(Tyr) ligase (AMP-forming) (EC 6.1.1.1), encoded by HEAR0248 or MetaCyc_GJCA_242_MONOMER.
- H(+) + diphosphate(3-) + AMP + L-prolyl-tRNA(Pro) <=> L-proline + ATP + tRNA(Pro) in the intracellular. L-proline:tRNA(Pro) ligase (AMP-forming) (EC 6.1.1.15), encoded by HEAR2781 or MetaCyc_GJCA_2677_MONOMER.
- H(+) + phosphate + L-selenocysteinyl-tRNA(Sec) <=> selenophosphate + L-seryl-tRNA(Sec) in the intracellular. selenophosphate:L-seryl-tRNASec selenium transferase (EC 2.9.1.1), no gene assigned.